Cardiolipin Biosynthesis CL(18:2(9Z,12Z)/16:0/20:4(5Z,8Z,11Z,14Z)/22:5(4Z,7Z,10Z,13Z,16Z)) (SMP0216960)

Organism: Homo sapiens
Category: Metabolite Pathway / Metabolic

Summary:
Cardiolipin (CL) is an important component of the inner mitochondrial membrane where it constitutes about 20% of the total lipid composition. It is essential for the optimal function of numerous enzymes that are involved in mitochondrial energy metabolism (Wikipedia). Cardiolipin biosynthesis occurs mainly in the mitochondria, but there also exists an alternative synthesis route for CDP-diacylglycerol that takes place in the endoplasmic reticulum. This second route may supplement this pathway. All membrane-localized enzymes are coloured dark green in the image. First, dihydroxyacetone phosphate (or glycerone phosphate) from glycolysis is used by the cytosolic enzyme glycerol-3-phosphate dehydrogenase [NAD(+)] to synthesize sn-glycerol 3-phosphate. Second, the mitochondrial outer membrane enzyme glycerol-3-phosphate acyltransferase esterifies an acyl-group to the sn-1 position of sn-glycerol 3-phosphate to form 1-acyl-sn-glycerol 3-phosphate (lysophosphatidic acid or LPA). Third, the enzyme 1-acyl-sn-glycerol-3-phosphate acyltransferase converts LPA into phosphatidic acid (PA or 1,2-diacyl-sn-glycerol 3-phosphate) by esterifying an acyl-group to the sn-2 position of the glycerol backbone. PA is then transferred to the inner mitochondrial membrane to continue cardiolipin synthesis. Fourth, magnesium-dependent phosphatidate cytidylyltransferase catalyzes the conversion of PA into CDP-diacylglycerol. Fifth, CDP-diacylglycerol--glycerol-3-phosphate 3-phosphatidyltransferase synthesizes phosphatidylglycerophosphate (PGP). Sixth, phosphatidylglycerophosphatase and protein-tyrosine phosphatase dephosphorylates PGP to form phosphatidylglycerol (PG). Last, cardiolipin synthase catalyzes the synthesis of cardiolipin by transferring a phosphatidyl group from a second CDP-diacylglycerol to PG. It requires a divalent metal cation cofactor.

References:
PMID 16678169, PMID 21173190, PMID 22409430, PMID 16460752, PMID 24549054, PMID 7772607, PMID 14702039, PMID 17974005